Pathway: Metabolic pathways - Loigolactobacillus backii (part 1 of 4)
KEGG pathway lbt01100
Organism: Loigolactobacillus backii (Prokaryotes > Bacteria > Bacilli > Loigolactobacillus)
Projected from a reference pathway through KEGG orthologs, so not all of it need apply to this organism.
Class: Pathway map

Fatty acid biosynthesis, elongation (module M00083, complete in this genome):
1. Acetyl-[acyl-carrier protein] + Malonyl-[acyl-carrier protein] <=> Acetoacetyl-[acp]. Acetyl-[acyl-carrier protein] + Malonyl-[acyl-carrier protein] <=> Acetoacetyl-[acp] + CO2 + Acyl-carrier protein (R04355, EC 2.3.1.179). Catalysed by 3-oxoacyl-[acyl-carrier-protein] synthase II: AYR52_13195.
2. Acetoacetyl-[acp] <=> (3R)-3-Hydroxybutanoyl-[acyl-carrier protein]. (3R)-3-Hydroxybutanoyl-[acyl-carrier protein] + NADP+ <=> Acetoacetyl-[acp] + NADPH + H+ (R04533, EC 1.1.1.100). Catalysed by 3-oxoacyl-[acyl-carrier protein] reductase: AYR52_05135, AYR52_06840, AYR52_12725, AYR52_13190.
3. (3R)-3-Hydroxybutanoyl-[acyl-carrier protein] <=> But-2-enoyl-[acyl-carrier protein]. (3R)-3-Hydroxybutanoyl-[acyl-carrier protein] <=> But-2-enoyl-[acyl-carrier protein] + H2O (R04428, EC 4.2.1.59). Catalysed by 3-hydroxyacyl-[acyl-carrier-protein] dehydratase: AYR52_13165, AYR52_13205.
4. But-2-enoyl-[acyl-carrier protein] <=> Butyryl-[acp]. Butyryl-[acp] + NAD+ <=> But-2-enoyl-[acyl-carrier protein] + NADH + H+ (R04429, EC 1.3.1.9). Catalysed by enoyl-[acyl-carrier protein] reductase I: AYR52_13230. Alternatively: Butyryl-[acp] + NADP+ <=> But-2-enoyl-[acyl-carrier protein] + NADPH + H+ (R04430, EC 1.3.1.10). Catalysed by enoyl-[acyl-carrier protein] reductase I: AYR52_13230.
5. Butyryl-[acp] + Malonyl-[acyl-carrier protein] <=> 3-Oxohexanoyl-[acp]. Butyryl-[acp] + Malonyl-[acyl-carrier protein] <=> 3-Oxohexanoyl-[acp] + CO2 + Acyl-carrier protein (R04952, EC 2.3.1.179). Catalysed by 3-oxoacyl-[acyl-carrier-protein] synthase II: AYR52_13195.
6. 3-Oxohexanoyl-[acp] <=> (3R)-3-Hydroxyhexanoyl-[acyl-carrier protein]. (3R)-3-Hydroxyhexanoyl-[acyl-carrier protein] + NADP+ <=> 3-Oxohexanoyl-[acp] + NADPH + H+ (R04953, EC 1.1.1.100). Catalysed by 3-oxoacyl-[acyl-carrier protein] reductase: AYR52_05135, AYR52_06840, AYR52_12725, AYR52_13190.
7. (3R)-3-Hydroxyhexanoyl-[acyl-carrier protein] <=> trans-Hex-2-enoyl-[acp]. (3R)-3-Hydroxyhexanoyl-[acyl-carrier protein] <=> trans-Hex-2-enoyl-[acp] + H2O (R04954, EC 4.2.1.59). Catalysed by 3-hydroxyacyl-[acyl-carrier-protein] dehydratase: AYR52_13165, AYR52_13205.
8. trans-Hex-2-enoyl-[acp] <=> Hexanoyl-[acp]. Hexanoyl-[acp] + NAD+ <=> trans-Hex-2-enoyl-[acp] + NADH + H+ (R04955, EC 1.3.1.9). Catalysed by enoyl-[acyl-carrier protein] reductase I: AYR52_13230. Alternatively: Hexanoyl-[acp] + NADP+ <=> trans-Hex-2-enoyl-[acp] + NADPH + H+ (R04956, EC 1.3.1.10). Catalysed by enoyl-[acyl-carrier protein] reductase I: AYR52_13230.
9. Hexanoyl-[acp] + Malonyl-[acyl-carrier protein] <=> 3-Oxooctanoyl-[acp]. Hexanoyl-[acp] + Malonyl-[acyl-carrier protein] <=> 3-Oxooctanoyl-[acp] + CO2 + Acyl-carrier protein (R04957, EC 2.3.1.179). Catalysed by 3-oxoacyl-[acyl-carrier-protein] synthase II: AYR52_13195.
10. 3-Oxooctanoyl-[acp] <=> (3R)-3-Hydroxyoctanoyl-[acyl-carrier protein]. (3R)-3-Hydroxyoctanoyl-[acyl-carrier protein] + NADP+ <=> 3-Oxooctanoyl-[acp] + NADPH + H+ (R04536, EC 1.1.1.100). Catalysed by 3-oxoacyl-[acyl-carrier protein] reductase: AYR52_05135, AYR52_06840, AYR52_12725, AYR52_13190.
11. (3R)-3-Hydroxyoctanoyl-[acyl-carrier protein] <=> trans-Oct-2-enoyl-[acp]. (3R)-3-Hydroxyoctanoyl-[acyl-carrier protein] <=> trans-Oct-2-enoyl-[acp] + H2O (R04537, EC 4.2.1.59). Catalysed by 3-hydroxyacyl-[acyl-carrier-protein] dehydratase: AYR52_13165, AYR52_13205.
12. trans-Oct-2-enoyl-[acp] <=> Octanoyl-[acp]. Octanoyl-[acp] + NAD+ <=> trans-Oct-2-enoyl-[acp] + NADH + H+ (R04958, EC 1.3.1.9). Catalysed by enoyl-[acyl-carrier protein] reductase I: AYR52_13230. Alternatively: Octanoyl-[acp] + NADP+ <=> trans-Oct-2-enoyl-[acp] + NADPH + H+ (R04959, EC 1.3.1.10). Catalysed by enoyl-[acyl-carrier protein] reductase I: AYR52_13230.
13. Octanoyl-[acp] + Malonyl-[acyl-carrier protein] <=> 3-Oxodecanoyl-[acp]. Octanoyl-[acp] + Malonyl-[acyl-carrier protein] <=> 3-Oxodecanoyl-[acp] + CO2 + Acyl-carrier protein (R04960, EC 2.3.1.179). Catalysed by 3-oxoacyl-[acyl-carrier-protein] synthase II: AYR52_13195.
14. 3-Oxodecanoyl-[acp] <=> (3R)-3-Hydroxydecanoyl-[acyl-carrier protein]. (3R)-3-Hydroxydecanoyl-[acyl-carrier protein] + NADP+ <=> 3-Oxodecanoyl-[acp] + NADPH (R04534, EC 1.1.1.100). Catalysed by 3-oxoacyl-[acyl-carrier protein] reductase: AYR52_05135, AYR52_06840, AYR52_12725, AYR52_13190.
15. (3R)-3-Hydroxydecanoyl-[acyl-carrier protein] <=> trans-Dec-2-enoyl-[acp]. (3R)-3-Hydroxydecanoyl-[acyl-carrier protein] <=> trans-Dec-2-enoyl-[acp] + H2O (R04535, EC 4.2.1.59). Catalysed by 3-hydroxyacyl-[acyl-carrier-protein] dehydratase: AYR52_13165, AYR52_13205.
16. trans-Dec-2-enoyl-[acp] <=> Decanoyl-[acp]. Decanoyl-[acp] + NAD+ <=> trans-Dec-2-enoyl-[acp] + NADH + H+ (R04961, EC 1.3.1.9). Catalysed by enoyl-[acyl-carrier protein] reductase I: AYR52_13230. Alternatively: Decanoyl-[acp] + NADP+ <=> trans-Dec-2-enoyl-[acp] + NADPH + H+ (R04962, EC 1.3.1.10). Catalysed by enoyl-[acyl-carrier protein] reductase I: AYR52_13230.
17. Decanoyl-[acp] + Malonyl-[acyl-carrier protein] <=> 3-Oxododecanoyl-[acp]. Decanoyl-[acp] + Malonyl-[acyl-carrier protein] <=> 3-Oxododecanoyl-[acp] + CO2 + Acyl-carrier protein (R04963, EC 2.3.1.179). Catalysed by 3-oxoacyl-[acyl-carrier-protein] synthase II: AYR52_13195.
18. 3-Oxododecanoyl-[acp] <=> (3R)-3-Hydroxydodecanoyl-[acyl-carrier protein]. (3R)-3-Hydroxydodecanoyl-[acyl-carrier protein] + NADP+ <=> 3-Oxododecanoyl-[acp] + NADPH + H+ (R04964, EC 1.1.1.100). Catalysed by 3-oxoacyl-[acyl-carrier protein] reductase: AYR52_05135, AYR52_06840, AYR52_12725, AYR52_13190.
19. (3R)-3-Hydroxydodecanoyl-[acyl-carrier protein] <=> trans-Dodec-2-enoyl-[acp]. (3R)-3-Hydroxydodecanoyl-[acyl-carrier protein] <=> trans-Dodec-2-enoyl-[acp] + H2O (R04965, EC 4.2.1.59). Catalysed by 3-hydroxyacyl-[acyl-carrier-protein] dehydratase: AYR52_13165, AYR52_13205.
20. trans-Dodec-2-enoyl-[acp] <=> Dodecanoyl-[acyl-carrier protein]. Dodecanoyl-[acyl-carrier protein] + NAD+ <=> trans-Dodec-2-enoyl-[acp] + NADH + H+ (R04724, EC 1.3.1.9). Catalysed by enoyl-[acyl-carrier protein] reductase I: AYR52_13230. Alternatively: Dodecanoyl-[acyl-carrier protein] + NADP+ <=> trans-Dodec-2-enoyl-[acp] + NADPH + H+ (R04725, EC 1.3.1.10). Catalysed by enoyl-[acyl-carrier protein] reductase I: AYR52_13230.
21. Dodecanoyl-[acyl-carrier protein] + Malonyl-[acyl-carrier protein] <=> 3-Oxotetradecanoyl-[acp]. Dodecanoyl-[acyl-carrier protein] + Malonyl-[acyl-carrier protein] <=> 3-Oxotetradecanoyl-[acp] + CO2 + Acyl-carrier protein (R04726, EC 2.3.1.179). Catalysed by 3-oxoacyl-[acyl-carrier-protein] synthase II: AYR52_13195.
22. 3-Oxotetradecanoyl-[acp] <=> (3R)-3-Hydroxytetradecanoyl-[acyl-carrier protein]. (3R)-3-Hydroxytetradecanoyl-[acyl-carrier protein] + NADP+ <=> 3-Oxotetradecanoyl-[acp] + NADPH + H+ (R04566, EC 1.1.1.100). Catalysed by 3-oxoacyl-[acyl-carrier protein] reductase: AYR52_05135, AYR52_06840, AYR52_12725, AYR52_13190.
23. (3R)-3-Hydroxytetradecanoyl-[acyl-carrier protein] <=> trans-Tetradec-2-enoyl-[acp]. (3R)-3-Hydroxytetradecanoyl-[acyl-carrier protein] <=> trans-Tetradec-2-enoyl-[acp] + H2O (R04568, EC 4.2.1.59). Catalysed by 3-hydroxyacyl-[acyl-carrier-protein] dehydratase: AYR52_13165, AYR52_13205.
24. trans-Tetradec-2-enoyl-[acp] <=> Tetradecanoyl-[acp]. Tetradecanoyl-[acp] + NAD+ <=> trans-Tetradec-2-enoyl-[acp] + NADH + H+ (R04966, EC 1.3.1.9). Catalysed by enoyl-[acyl-carrier protein] reductase I: AYR52_13230. Alternatively: Tetradecanoyl-[acp] + NADP+ <=> trans-Tetradec-2-enoyl-[acp] + NADPH + H+ (R04967, EC 1.3.1.10). Catalysed by enoyl-[acyl-carrier protein] reductase I: AYR52_13230.
25. Tetradecanoyl-[acp] + Malonyl-[acyl-carrier protein] <=> 3-Oxohexadecanoyl-[acp]. Tetradecanoyl-[acp] + Malonyl-[acyl-carrier protein] <=> 3-Oxohexadecanoyl-[acp] + CO2 + Acyl-carrier protein (R04968, EC 2.3.1.179). Catalysed by 3-oxoacyl-[acyl-carrier-protein] synthase II: AYR52_13195.
26. 3-Oxohexadecanoyl-[acp] <=> (3R)-3-Hydroxypalmitoyl-[acyl-carrier protein]. (3R)-3-Hydroxypalmitoyl-[acyl-carrier protein] + NADP+ <=> 3-Oxohexadecanoyl-[acp] + NADPH + H+ (R04543, EC 1.1.1.100). Catalysed by 3-oxoacyl-[acyl-carrier protein] reductase: AYR52_05135, AYR52_06840, AYR52_12725, AYR52_13190.
27. (3R)-3-Hydroxypalmitoyl-[acyl-carrier protein] <=> trans-Hexadec-2-enoyl-[acp]. (3R)-3-Hydroxypalmitoyl-[acyl-carrier protein] <=> trans-Hexadec-2-enoyl-[acp] + H2O (R04544, EC 4.2.1.59). Catalysed by 3-hydroxyacyl-[acyl-carrier-protein] dehydratase: AYR52_13165, AYR52_13205.
28. trans-Hexadec-2-enoyl-[acp] <=> Hexadecanoyl-[acp]. Hexadecanoyl-[acp] + NAD+ <=> trans-Hexadec-2-enoyl-[acp] + NADH + H+ (R04969, EC 1.3.1.9). Catalysed by enoyl-[acyl-carrier protein] reductase I: AYR52_13230. Alternatively: Hexadecanoyl-[acp] + NADP+ <=> trans-Hexadec-2-enoyl-[acp] + NADPH + H+ (R04970, EC 1.3.1.10). Catalysed by enoyl-[acyl-carrier protein] reductase I: AYR52_13230.

Valine/isoleucine biosynthesis, pyruvate => valine / 2-oxobutanoate => isoleucine (module M00019, complete in this genome):
1. Pyruvate <=> (S)-2-Acetolactate. (S)-2-Acetolactate + CO2 <=> 2 Pyruvate (R00226, EC 2.2.1.6). Catalysed by acetolactate synthase I/II/III large subunit: AYR52_07900, AYR52_11600; acetolactate synthase I/III small subunit: AYR52_11605.
2. (S)-2-Acetolactate <=> 3-Hydroxy-3-methyl-2-oxobutanoic acid (R05071, EC 1.1.1.86). Catalysed by ketol-acid reductoisomerase: AYR52_11615.
3. 3-Hydroxy-3-methyl-2-oxobutanoic acid => (R)-2,3-Dihydroxy-3-methylbutanoate. (R)-2,3-Dihydroxy-3-methylbutanoate + NADP+ <=> 3-Hydroxy-3-methyl-2-oxobutanoic acid + NADPH + H+ (R04440, EC 1.1.1.86). Catalysed by ketol-acid reductoisomerase: AYR52_11615.
- Alternative to steps 2-3: (S)-2-Acetolactate => (R)-2,3-Dihydroxy-3-methylbutanoate. (R)-2,3-Dihydroxy-3-methylbutanoate + NADP+ <=> (S)-2-Acetolactate + NADPH + H+ (R04439, EC 1.1.1.86). Catalysed by ketol-acid reductoisomerase: AYR52_11615.
4. (R)-2,3-Dihydroxy-3-methylbutanoate <=> 3-Methyl-2-oxobutanoic acid. (R)-2,3-Dihydroxy-3-methylbutanoate <=> 3-Methyl-2-oxobutanoic acid + H2O (R04441, EC 4.2.1.9). Catalysed by dihydroxy-acid dehydratase: AYR52_11590.
5. 3-Methyl-2-oxobutanoic acid <=> L-Valine. L-Valine + 2-Oxoglutarate <=> 3-Methyl-2-oxobutanoic acid + L-Glutamate (R01214, EC 2.6.1.42). Catalysed by branched-chain amino acid aminotransferase: AYR52_11635.
6. New starting compound: 2-Oxobutanoate <=> (S)-2-Aceto-2-hydroxybutanoate. Pyruvate + 2-Oxobutanoate <=> (S)-2-Aceto-2-hydroxybutanoate + CO2 (R08648, EC 2.2.1.6). Catalysed by acetolactate synthase I/II/III large subunit: AYR52_07900, AYR52_11600; acetolactate synthase I/III small subunit: AYR52_11605.
7. (S)-2-Aceto-2-hydroxybutanoate <=> (R)-3-Hydroxy-3-methyl-2-oxopentanoate (R05069, EC 1.1.1.86). Catalysed by ketol-acid reductoisomerase: AYR52_11615.
8. (R)-3-Hydroxy-3-methyl-2-oxopentanoate => (R)-2,3-Dihydroxy-3-methylpentanoate. (R)-2,3-Dihydroxy-3-methylpentanoate + NADP+ <=> (R)-3-Hydroxy-3-methyl-2-oxopentanoate + NADPH + H+ (R05068, EC 1.1.1.86). Catalysed by ketol-acid reductoisomerase: AYR52_11615.
9. (R)-2,3-Dihydroxy-3-methylpentanoate <=> (S)-3-Methyl-2-oxopentanoic acid. (R)-2,3-Dihydroxy-3-methylpentanoate <=> (S)-3-Methyl-2-oxopentanoic acid + H2O (R05070, EC 4.2.1.9). Catalysed by dihydroxy-acid dehydratase: AYR52_11590.
10. (S)-3-Methyl-2-oxopentanoic acid <=> L-Isoleucine. L-Isoleucine + 2-Oxoglutarate <=> (S)-3-Methyl-2-oxopentanoic acid + L-Glutamate (R02199, EC 2.6.1.42). Catalysed by branched-chain amino acid aminotransferase: AYR52_11635.

Histidine biosynthesis, PRPP => histidine (module M00026, complete in this genome):
1. 5-Phospho-alpha-D-ribose 1-diphosphate <=> 1-(5-Phospho-D-ribosyl)-ATP. 1-(5-Phospho-D-ribosyl)-ATP + Diphosphate <=> ATP + 5-Phospho-alpha-D-ribose 1-diphosphate (R01071, EC 2.4.2.17). Catalysed by ATP phosphoribosyltransferase: AYR52_11280; ATP phosphoribosyltransferase regulatory subunit: AYR52_11275.
2. 1-(5-Phospho-D-ribosyl)-ATP <=> Phosphoribosyl-AMP. 1-(5-Phospho-D-ribosyl)-ATP + H2O <=> Phosphoribosyl-AMP + Diphosphate (R04035, EC 3.6.1.31). Catalysed by phosphoribosyl-ATP pyrophosphohydrolase: AYR52_11315.
3. Phosphoribosyl-AMP <=> 5-(5-Phospho-D-ribosylaminoformimino)-1-(5-phosphoribosyl)-imidazole-4-carboxamide. Phosphoribosyl-AMP + H2O <=> 5-(5-Phospho-D-ribosylaminoformimino)-1-(5-phosphoribosyl)-imidazole-4-carboxamide (R04037, EC 3.5.4.19). Catalysed by phosphoribosyl-AMP cyclohydrolase: AYR52_11310.
4. 5-(5-Phospho-D-ribosylaminoformimino)-1-(5-phosphoribosyl)-imidazole-4-carboxamide <=> N-(5'-Phospho-D-1'-ribulosylformimino)-5-amino-1-(5''-phospho-D-ribosyl)-4-imidazolecarboxamide (R04640, EC 5.3.1.16). Catalysed by phosphoribosylformimino-5-aminoimidazole carboxamide ribotide isomerase: AYR52_11300.
5. N-(5'-Phospho-D-1'-ribulosylformimino)-5-amino-1-(5''-phospho-D-ribosyl)-4-imidazolecarboxamide <=> D-erythro-1-(Imidazol-4-yl)glycerol 3-phosphate. N-(5'-Phospho-D-1'-ribulosylformimino)-5-amino-1-(5''-phospho-D-ribosyl)-4-imidazolecarboxamide + L-Glutamine <=> D-erythro-1-(Imidazol-4-yl)glycerol 3-phosphate + 1-(5'-Phosphoribosyl)-5-amino-4-imidazolecarboxamide + L-Glutamate (R04558, EC 4.3.2.10). Catalysed by imidazole glycerol-phosphate synthase subunit HisF: AYR52_11305; imidazole glycerol-phosphate synthase subunit HisH: hisH (AYR52_11295).
6. D-erythro-1-(Imidazol-4-yl)glycerol 3-phosphate <=> 3-(Imidazol-4-yl)-2-oxopropyl phosphate. D-erythro-1-(Imidazol-4-yl)glycerol 3-phosphate <=> 3-(Imidazol-4-yl)-2-oxopropyl phosphate + H2O (R03457, EC 4.2.1.19). Catalysed by imidazoleglycerol-phosphate dehydratase: hisB (AYR52_11290).
7. 3-(Imidazol-4-yl)-2-oxopropyl phosphate <=> L-Histidinol phosphate. L-Histidinol phosphate + 2-Oxoglutarate <=> 3-(Imidazol-4-yl)-2-oxopropyl phosphate + L-Glutamate (R03243, EC 2.6.1.9). Catalysed by histidinol-phosphate aminotransferase: AYR52_11320.
8. L-Histidinol phosphate <=> L-Histidinol. L-Histidinol phosphate + H2O <=> L-Histidinol + Orthophosphate (R03013, EC 3.1.3.15). Catalysed by histidinol-phosphatase (PHP family): AYR52_11270.
9. L-Histidinol <=> L-Histidinal. L-Histidinol + NAD+ <=> L-Histidinal + NADH + H+ (R03012, EC 1.1.1.23). Catalysed by histidinol dehydrogenase: AYR52_11285.
10. L-Histidinal <=> L-Histidine. L-Histidinal + H2O + NAD+ <=> L-Histidine + NADH + H+ (R01163, EC 1.1.1.23). Catalysed by histidinol dehydrogenase: AYR52_11285.

Glycolysis (Embden-Meyerhof pathway), glucose => pyruvate (module M00001, complete in this genome):
1. alpha-D-Glucose <=> alpha-D-Glucose 6-phosphate. ATP + alpha-D-Glucose <=> ADP + alpha-D-Glucose 6-phosphate (R01786, EC 2.7.1.2). Catalysed by glucokinase: AYR52_03185.
2. alpha-D-Glucose 6-phosphate <=> D-Fructose 6-phosphate (R13199, EC 5.3.1.9). Catalysed by glucose-6-phosphate isomerase: pgi (AYR52_06260).
3. D-Fructose 6-phosphate <=> D-Fructose 1,6-bisphosphate. ATP + D-Fructose 6-phosphate <=> ADP + D-Fructose 1,6-bisphosphate (R00756, EC 2.7.1.11). Catalysed by 6-phosphofructokinase 1: AYR52_04560.
4. D-Fructose 1,6-bisphosphate <=> Glycerone phosphate + D-Glyceraldehyde 3-phosphate (R01068, EC 4.1.2.13). Catalysed by fructose-bisphosphate aldolase, class II: AYR52_06245.
5. Glycerone phosphate <=> D-Glyceraldehyde 3-phosphate. D-Glyceraldehyde 3-phosphate <=> Glycerone phosphate (R01015, EC 5.3.1.1). Catalysed by triosephosphate isomerase (TIM): tpiA (AYR52_06600).
6. D-Glyceraldehyde 3-phosphate <=> 3-Phospho-D-glyceroyl phosphate. D-Glyceraldehyde 3-phosphate + Orthophosphate + NAD+ <=> 3-Phospho-D-glyceroyl phosphate + NADH + H+ (R01061, EC 1.2.1.12). Catalysed by glyceraldehyde 3-phosphate dehydrogenase (phosphorylating): AYR52_06610.
7. 3-Phospho-D-glyceroyl phosphate <=> 3-Phospho-D-glycerate. ATP + 3-Phospho-D-glycerate <=> ADP + 3-Phospho-D-glyceroyl phosphate (R01512, EC 2.7.2.3). Catalysed by phosphoglycerate kinase: AYR52_06605.
8. 3-Phospho-D-glycerate <=> 2-Phospho-D-glycerate. 2-Phospho-D-glycerate <=> 3-Phospho-D-glycerate (R01518, EC 5.4.2.11). Catalysed by 2,3-bisphosphoglycerate-dependent phosphoglycerate mutase: gpmA (AYR52_00525), AYR52_01600.
9. 2-Phospho-D-glycerate <=> Phosphoenolpyruvate. 2-Phospho-D-glycerate <=> Phosphoenolpyruvate + H2O (R00658, EC 4.2.1.11). Catalysed by enolase 1/2/3: AYR52_01060, AYR52_12500.
10. Phosphoenolpyruvate <=> Pyruvate. ATP + Pyruvate <=> ADP + Phosphoenolpyruvate (R00200, EC 2.7.1.40). Catalysed by pyruvate kinase: AYR52_04555.

Lysine biosynthesis, acetyl-DAP pathway, aspartate => lysine (module M00525, complete in this genome):
1. L-Aspartate <=> 4-Phospho-L-aspartate. ATP + L-Aspartate <=> ADP + 4-Phospho-L-aspartate (R00480, EC 2.7.2.4). Catalysed by aspartate kinase: AYR52_05465.
2. 4-Phospho-L-aspartate <=> L-Aspartate 4-semialdehyde. L-Aspartate 4-semialdehyde + Orthophosphate + NADP+ <=> 4-Phospho-L-aspartate + NADPH + H+ (R02291, EC 1.2.1.11). Catalysed by aspartate-semialdehyde dehydrogenase: AYR52_10615.
3. L-Aspartate 4-semialdehyde <=> (2S,4S)-4-Hydroxy-2,3,4,5-tetrahydrodipicolinate. L-Aspartate 4-semialdehyde + Pyruvate <=> (2S,4S)-4-Hydroxy-2,3,4,5-tetrahydrodipicolinate + H2O (R10147, EC 4.3.3.7). Catalysed by 4-hydroxy-tetrahydrodipicolinate synthase: AYR52_05180.
4. (2S,4S)-4-Hydroxy-2,3,4,5-tetrahydrodipicolinate <=> 2,3,4,5-Tetrahydrodipicolinate. 2,3,4,5-Tetrahydrodipicolinate + NAD+ + H2O <=> (2S,4S)-4-Hydroxy-2,3,4,5-tetrahydrodipicolinate + NADH + H+ (R04198, EC 1.17.1.8). Catalysed by 4-hydroxy-tetrahydrodipicolinate reductase: AYR52_03920. Alternatively: 2,3,4,5-Tetrahydrodipicolinate + NADP+ + H2O <=> (2S,4S)-4-Hydroxy-2,3,4,5-tetrahydrodipicolinate + NADPH + H+ (R04199, EC 1.17.1.8). Catalysed by 4-hydroxy-tetrahydrodipicolinate reductase: AYR52_03920.
5. 2,3,4,5-Tetrahydrodipicolinate <=> N-Acetyl-L-2-amino-6-oxopimelate. 2,3,4,5-Tetrahydrodipicolinate + Acetyl-CoA + H2O <=> N-Acetyl-L-2-amino-6-oxopimelate + CoA (R04364, EC 2.3.1.89). Catalysed by tetrahydrodipicolinate N-acetyltransferase: AYR52_02350.
6. N-Acetyl-L-2-amino-6-oxopimelate <=> N6-Acetyl-LL-2,6-diaminoheptanedioate. N6-Acetyl-LL-2,6-diaminoheptanedioate + 2-Oxoglutarate <=> N-Acetyl-L-2-amino-6-oxopimelate + L-Glutamate (R04467, EC 2.6.1.-). Catalysed by aminotransferase: AYR52_01105, AYR52_09060.
7. N6-Acetyl-LL-2,6-diaminoheptanedioate <=> LL-2,6-Diaminoheptanedioate. N6-Acetyl-LL-2,6-diaminoheptanedioate + H2O <=> Acetate + LL-2,6-Diaminoheptanedioate (R02733, EC 3.5.1.47). Catalysed by N-acetyldiaminopimelate deacetylase: AYR52_02355.
8. LL-2,6-Diaminoheptanedioate <=> meso-2,6-Diaminoheptanedioate (R02735, EC 5.1.1.7). Catalysed by diaminopimelate epimerase: AYR52_05365.
9. meso-2,6-Diaminoheptanedioate <=> L-Lysine. meso-2,6-Diaminoheptanedioate <=> L-Lysine + CO2 (R00451, EC 4.1.1.20). Catalysed by diaminopimelate decarboxylase: AYR52_03640.

Methionine biosynthesis, aspartate => homoserine => methionine (module M00017, complete in this genome):
1. L-Aspartate <=> 4-Phospho-L-aspartate. Reaction R00480 (AYR52_05465), as in step 1 of module M00525.
2. 4-Phospho-L-aspartate <=> L-Aspartate 4-semialdehyde. Reaction R02291 (AYR52_10615), as in step 2 of module M00525.
3. L-Aspartate 4-semialdehyde <=> L-Homoserine. L-Homoserine + NAD+ <=> L-Aspartate 4-semialdehyde + NADH + H+ (R01773, EC 1.1.1.3). Catalysed by homoserine dehydrogenase: AYR52_01375. Alternatively: L-Homoserine + NADP+ <=> L-Aspartate 4-semialdehyde + NADPH + H+ (R01775, EC 1.1.1.3). Catalysed by homoserine dehydrogenase: AYR52_01375.
4. L-Homoserine <=> O-Succinyl-L-homoserine. Succinyl-CoA + L-Homoserine <=> CoA + O-Succinyl-L-homoserine (R01777, EC 2.3.1.46). Catalysed by homoserine O-succinyltransferase/O-acetyltransferase: AYR52_02410.
5. O-Succinyl-L-homoserine <=> L-Cystathionine. O-Succinyl-L-homoserine + L-Cysteine <=> L-Cystathionine + Succinate (R03260, EC 2.5.1.48). Catalysed by cystathionine gamma-synthase: AYR52_00190.
6. From the product of step 3: L-Homoserine <=> O-Phospho-L-homoserine. ATP + L-Homoserine <=> ADP + O-Phospho-L-homoserine (R01771, EC 2.7.1.39). Catalysed by homoserine kinase: AYR52_01380, AYR52_01595.
7. O-Phospho-L-homoserine <=> L-Cystathionine. Reaction R13363. No gene is listed for this step.
8. L-Cystathionine <=> L-Homocysteine. L-Cystathionine + H2O <=> L-Homocysteine + Ammonia + Pyruvate (R01286, EC 4.4.1.13). Catalysed by cysteine-S-conjugate beta-lyase: AYR52_09945; cysteine-S-conjugate beta-lyase: AYR52_00515.
9. L-Homocysteine <=> L-Methionine. 5-Methyltetrahydropteroyltri-L-glutamate + L-Homocysteine <=> Tetrahydropteroyltri-L-glutamate + L-Methionine (R04405, EC 2.1.1.14). Catalysed by 5-methyltetrahydropteroyltriglutamate--homocysteine methyltransferase: AYR52_01865, AYR52_11240.

Citrate cycle, first carbon oxidation, oxaloacetate => 2-oxoglutarate (module M00010, complete in this genome):
1. Oxaloacetate + Acetyl-CoA <=> Citrate. Citrate + CoA <=> Acetyl-CoA + H2O + Oxaloacetate (R00351, EC 2.3.3.1, 2.3.3.5). Catalysed by citrate synthase: AYR52_04085.
2. Citrate <=> Isocitrate. Citrate <=> cis-Aconitate + H2O (R01325, EC 4.2.1.3). Catalysed by aconitate hydratase: AYR52_04080. Then: Isocitrate <=> cis-Aconitate + H2O (R01900, EC 4.2.1.3). Catalysed by aconitate hydratase: AYR52_04080. Alternatively: Citrate <=> Isocitrate (R01324, EC 4.2.1.3). Catalysed by aconitate hydratase: AYR52_04080.
3. Isocitrate <=> 2-Oxoglutarate. Isocitrate + NADP+ <=> Oxalosuccinate + NADPH + H+ (R01899, EC 1.1.1.42). Catalysed by isocitrate dehydrogenase: AYR52_09490. Then: Oxalosuccinate <=> 2-Oxoglutarate + CO2 (R00268, EC 1.1.1.42). Catalysed by isocitrate dehydrogenase: AYR52_09490. Alternatively: Isocitrate + NADP+ <=> 2-Oxoglutarate + CO2 + NADPH + H+ (R00267, EC 1.1.1.42). Catalysed by isocitrate dehydrogenase: AYR52_09490.

UDP-MurNAc biosynthesis, Fru-6P => UDP-MurNAc (module M00995, complete in this genome):
1. D-Fructose 6-phosphate <=> D-Glucosamine 6-phosphate. L-Glutamine + D-Fructose 6-phosphate <=> L-Glutamate + D-Glucosamine 6-phosphate (R00768, EC 2.6.1.16). Catalysed by glutamine---fructose-6-phosphate transaminase (isomerizing): AYR52_06475.
2. D-Glucosamine 6-phosphate <=> alpha-D-Glucosamine 1-phosphate. alpha-D-Glucosamine 1-phosphate <=> D-Glucosamine 6-phosphate (R02060, EC 5.4.2.10). Catalysed by phosphoglucosamine mutase: AYR52_06480.
3. alpha-D-Glucosamine 1-phosphate <=> N-Acetyl-alpha-D-glucosamine 1-phosphate. Acetyl-CoA + alpha-D-Glucosamine 1-phosphate <=> CoA + N-Acetyl-alpha-D-glucosamine 1-phosphate (R05332, EC 2.3.1.157). Catalysed by bifunctional UDP-N-acetylglucosamine pyrophosphorylase / glucosamine-1-phosphate N-acetyltransferase: AYR52_08370.
4. N-Acetyl-alpha-D-glucosamine 1-phosphate <=> UDP-N-acetyl-alpha-D-glucosamine. UTP + N-Acetyl-alpha-D-glucosamine 1-phosphate <=> Diphosphate + UDP-N-acetyl-alpha-D-glucosamine (R00416, EC 2.7.7.23). Catalysed by bifunctional UDP-N-acetylglucosamine pyrophosphorylase / glucosamine-1-phosphate N-acetyltransferase: AYR52_08370.
5. UDP-N-acetyl-alpha-D-glucosamine <=> UDP-N-acetyl-3-(1-carboxyvinyl)-D-glucosamine. Phosphoenolpyruvate + UDP-N-acetyl-alpha-D-glucosamine <=> UDP-N-acetyl-3-(1-carboxyvinyl)-D-glucosamine + Orthophosphate (R00660, EC 2.5.1.7). Catalysed by UDP-N-acetylglucosamine 1-carboxyvinyltransferase: AYR52_06095, AYR52_08315.
6. UDP-N-acetyl-3-(1-carboxyvinyl)-D-glucosamine <=> UDP-N-acetylmuramate. UDP-N-acetylmuramate + NAD+ <=> UDP-N-acetyl-3-(1-carboxyvinyl)-D-glucosamine + NADH + H+ (R03191, EC 1.3.1.98). Catalysed by UDP-N-acetylmuramate dehydrogenase: murB (AYR52_06525). Alternatively: UDP-N-acetylmuramate + NADP+ <=> UDP-N-acetyl-3-(1-carboxyvinyl)-D-glucosamine + NADPH + H+ (R03192, EC 1.3.1.98). Catalysed by UDP-N-acetylmuramate dehydrogenase: murB.

Ornithine biosynthesis, glutamate => ornithine (module M00028, complete in this genome):
1. L-Glutamate <=> N-Acetyl-L-glutamate. Acetyl-CoA + L-Glutamate <=> CoA + N-Acetyl-L-glutamate (R00259, EC 2.3.1.1). Catalysed by glutamate N-acetyltransferase / amino-acid N-acetyltransferase: AYR52_08525.
2. N-Acetyl-L-glutamate <=> N-Acetyl-L-glutamate 5-phosphate. ATP + N-Acetyl-L-glutamate <=> ADP + N-Acetyl-L-glutamate 5-phosphate (R02649, EC 2.7.2.8). Catalysed by acetylglutamate kinase: AYR52_08520.
3. N-Acetyl-L-glutamate 5-phosphate <=> N-Acetyl-L-glutamate 5-semialdehyde. N-Acetyl-L-glutamate 5-semialdehyde + Orthophosphate + NADP+ <=> N-Acetyl-L-glutamate 5-phosphate + NADPH + H+ (R03443, EC 1.2.1.38). Catalysed by N-acetyl-gamma-glutamyl-phosphate reductase: AYR52_08530.
4. N-Acetyl-L-glutamate 5-semialdehyde <=> N-Acetylornithine. N-Acetylornithine + 2-Oxoglutarate <=> N-Acetyl-L-glutamate 5-semialdehyde + L-Glutamate (R02283, EC 2.6.1.11). Catalysed by acetylornithine/N-succinyldiaminopimelate aminotransferase: argD (AYR52_08515).
5. N-Acetylornithine <=> L-Ornithine. N-Acetylornithine + L-Glutamate <=> L-Ornithine + N-Acetyl-L-glutamate (R02282, EC 2.3.1.35). Catalysed by glutamate N-acetyltransferase / amino-acid N-acetyltransferase: AYR52_08525.

Pentose phosphate pathway, oxidative phase, glucose-6P => ribulose-5P (module M00006, complete in this genome):
1. beta-D-Glucose 6-phosphate <=> D-Glucono-1,5-lactone 6-phosphate. beta-D-Glucose 6-phosphate + NADP+ <=> D-Glucono-1,5-lactone 6-phosphate + NADPH + H+ (R02736, EC 1.1.1.363, 1.1.1.49). Catalysed by glucose-6-phosphate 1-dehydrogenase: AYR52_02255. Alternatively: beta-D-Glucose 6-phosphate + NAD+ <=> D-Glucono-1,5-lactone 6-phosphate + NADH + H+ (R10907, EC 1.1.1.363). Catalysed by glucose-6-phosphate 1-dehydrogenase: AYR52_02255.
2. D-Glucono-1,5-lactone 6-phosphate <=> 6-Phospho-D-gluconate. D-Glucono-1,5-lactone 6-phosphate + H2O <=> 6-Phospho-D-gluconate (R02035, EC 3.1.1.31). Catalysed by 6-phosphogluconolactonase: AYR52_07170.
3. 6-Phospho-D-gluconate <=> D-Ribulose 5-phosphate. 6-Phospho-D-gluconate + NADP+ <=> D-Ribulose 5-phosphate + CO2 + NADPH + H+ (R01528, EC 1.1.1.44). Catalysed by 6-phosphogluconate dehydrogenase: AYR52_03060. Alternatively: 6-Phospho-D-gluconate + NAD+ <=> D-Ribulose 5-phosphate + CO2 + NADH + H+ (R10221, EC 1.1.1.343). Catalysed by 6-phosphogluconate dehydrogenase: AYR52_03060.

Coenzyme A biosynthesis, pantothenate => CoA (module M00120, complete in this genome):
1. Pantothenate <=> D-4'-Phosphopantothenate. ATP + Pantothenate <=> ADP + D-4'-Phosphopantothenate (R03018, EC 2.7.1.33). Catalysed by type I pantothenate kinase: AYR52_08155.
2. D-4'-Phosphopantothenate <=> (R)-4'-Phosphopantothenoyl-L-cysteine. CTP + D-4'-Phosphopantothenate + L-Cysteine <=> CMP + Diphosphate + (R)-4'-Phosphopantothenoyl-L-cysteine (R04231, EC 6.3.2.5). Catalysed by phosphopantothenoylcysteine decarboxylase / phosphopantothenate---cysteine ligase: AYR52_03385.
3. (R)-4'-Phosphopantothenoyl-L-cysteine <=> Pantetheine 4'-phosphate. (R)-4'-Phosphopantothenoyl-L-cysteine <=> Pantetheine 4'-phosphate + CO2 (R03269, EC 4.1.1.36). Catalysed by phosphopantothenoylcysteine decarboxylase / phosphopantothenate---cysteine ligase: AYR52_03385.
4. Pantetheine 4'-phosphate <=> Dephospho-CoA. ATP + Pantetheine 4'-phosphate <=> Diphosphate + Dephospho-CoA (R03035, EC 2.7.7.3). Catalysed by pantetheine-phosphate adenylyltransferase: coaD (AYR52_05220).
5. Dephospho-CoA <=> CoA. ATP + Dephospho-CoA <=> ADP + CoA (R00130, EC 2.7.1.24). Catalysed by dephospho-CoA kinase: AYR52_02960.

C1-unit interconversion, prokaryotes (module M00140, complete in this genome):
1. Tetrahydrofolate <=> 5,10-Methylenetetrahydrofolate. 5,10-Methylenetetrahydrofolate + Glycine + H2O <=> Tetrahydrofolate + L-Serine (R00945, EC 2.1.2.1). Catalysed by glycine hydroxymethyltransferase: glyA (AYR52_06155).
2. 5,10-Methylenetetrahydrofolate <=> 5,10-Methenyltetrahydrofolate. 5,10-Methylenetetrahydrofolate + NADP+ <=> 5,10-Methenyltetrahydrofolate + NADPH (R01220, EC 1.5.1.5). Catalysed by methylenetetrahydrofolate dehydrogenase (NADP+) / methenyltetrahydrofolate cyclohydrolase: AYR52_03330.
3. 5,10-Methenyltetrahydrofolate <=> 10-Formyltetrahydrofolate. 5,10-Methenyltetrahydrofolate + H2O <=> 10-Formyltetrahydrofolate + H+ (R01655, EC 3.5.4.9). Catalysed by methylenetetrahydrofolate dehydrogenase (NADP+) / methenyltetrahydrofolate cyclohydrolase: AYR52_03330; methenyltetrahydrofolate cyclohydrolase: AYR52_00005.
4. 10-Formyltetrahydrofolate <=> Tetrahydrofolate. Tetrahydrofolate + Formate + ATP <=> ADP + Orthophosphate + 10-Formyltetrahydrofolate (R00943, EC 6.3.4.3). Catalysed by formate--tetrahydrofolate ligase: AYR52_04175.

Leucine biosynthesis, 2-oxoisovalerate => 2-oxoisocaproate (module M00432, complete in this genome):
1. 3-Methyl-2-oxobutanoic acid + Acetyl-CoA <=> alpha-Isopropylmalate. alpha-Isopropylmalate + CoA <=> Acetyl-CoA + 3-Methyl-2-oxobutanoic acid + H2O (R01213, EC 2.3.3.13). Catalysed by 2-isopropylmalate synthase: AYR52_09610.
2. alpha-Isopropylmalate => (2R,3S)-3-Isopropylmalate. alpha-Isopropylmalate <=> 2-Isopropylmaleate + H2O (R03968, EC 4.2.1.33). Catalysed by 3-isopropylmalate/(R)-2-methylmalate dehydratase large subunit: AYR52_09600; 3-isopropylmalate/(R)-2-methylmalate dehydratase small subunit: leuD (AYR52_09595). Then: (2R,3S)-3-Isopropylmalate <=> 2-Isopropylmaleate + H2O (R04001, EC 4.2.1.33). Catalysed by 3-isopropylmalate/(R)-2-methylmalate dehydratase large subunit: AYR52_09600; 3-isopropylmalate/(R)-2-methylmalate dehydratase small subunit: leuD.
3. (2R,3S)-3-Isopropylmalate <=> 4-Methyl-2-oxopentanoate. (2R,3S)-3-Isopropylmalate + NAD+ <=> (2S)-2-Isopropyl-3-oxosuccinate + NADH + H+ (R04426, EC 1.1.1.85). Catalysed by 3-isopropylmalate dehydrogenase: AYR52_09605. Then: 4-Methyl-2-oxopentanoate + CO2 <=> (2S)-2-Isopropyl-3-oxosuccinate (R01652). Non-enzymatic.

Fatty acid biosynthesis, initiation (module M00082, complete in this genome):
1. Acetyl-CoA <=> Malonyl-CoA. ATP + Acetyl-CoA + HCO3- <=> ADP + Orthophosphate + Malonyl-CoA (R00742, EC 6.4.1.2). Catalysed by acetyl-CoA carboxylase, biotin carboxylase subunit: AYR52_01565, AYR52_09235, AYR52_13215; acetyl-CoA carboxylase carboxyl transferase subunit alpha: AYR52_01575, AYR52_13225; acetyl-CoA carboxylase carboxyl transferase subunit beta: AYR52_01570, AYR52_13220; acetyl-CoA carboxylase biotin carboxyl carrier protein: AYR52_01560, AYR52_09240, AYR52_13200.
2. Malonyl-CoA <=> Malonyl-[acyl-carrier protein]. Malonyl-CoA + Acyl-carrier protein <=> CoA + Malonyl-[acyl-carrier protein] (R01626, EC 2.3.1.39). Catalysed by [acyl-carrier-protein] S-malonyltransferase: AYR52_13185.
3. From the substrate of step 1: Acetyl-CoA <=> Acetyl-[acyl-carrier protein]. Reaction R01624. No gene is listed for this step.
4. Acetyl-[acyl-carrier protein] + Malonyl-[acyl-carrier protein] <=> Acetoacetyl-[acp]. Reaction R04355 (AYR52_13195), as in step 1 of module M00083.
- Alternative to steps 3-4: Acetyl-CoA + Malonyl-[acyl-carrier protein] <=> Acetoacetyl-[acp]. Acetyl-CoA + Malonyl-[acyl-carrier protein] <=> Acetoacetyl-[acp] + CoA + CO2 (R10707, EC 2.3.1.180). Catalysed by 3-oxoacyl-[acyl-carrier-protein] synthase III: AYR52_01555, AYR52_13175.

dTDP-L-Rha biosynthesis, Glc-1P => dTDP-L-Rha (module M00793, complete in this genome):
1. D-Glucose 1-phosphate <=> dTDP-glucose. dTTP + D-Glucose 1-phosphate <=> Diphosphate + dTDP-glucose (R02328, EC 2.7.7.24). Catalysed by glucose-1-phosphate thymidylyltransferase: AYR52_01285.
2. dTDP-glucose <=> dTDP-4-oxo-6-deoxy-D-glucose. dTDP-glucose <=> dTDP-4-oxo-6-deoxy-D-glucose + H2O (R06513, EC 4.2.1.46). Catalysed by dTDP-glucose 4,6-dehydratase: AYR52_01295.
3. dTDP-4-oxo-6-deoxy-D-glucose <=> dTDP-4-dehydro-beta-L-rhamnose (R06514, EC 5.1.3.13). Catalysed by dTDP-4-dehydrorhamnose 3,5-epimerase: AYR52_01290.
4. dTDP-4-dehydro-beta-L-rhamnose <=> dTDP-L-rhamnose. dTDP-L-rhamnose + NADP+ <=> dTDP-4-dehydro-beta-L-rhamnose + NADPH + H+ (R02777, EC 1.1.1.133). Catalysed by dTDP-4-dehydrorhamnose reductase: AYR52_01300.

Thiamine salvage pathway, HMP/HET => TMP (module M00899, complete in this genome):
1. 5-(2-Hydroxyethyl)-4-methylthiazole <=> 4-Methyl-5-(2-phosphooxyethyl)thiazole. ATP + 5-(2-Hydroxyethyl)-4-methylthiazole <=> ADP + 4-Methyl-5-(2-phosphooxyethyl)thiazole (R04448, EC 2.7.1.50). Catalysed by hydroxyethylthiazole kinase: AYR52_10225.
2. New starting compound: 4-Amino-5-hydroxymethyl-2-methylpyrimidine <=> 4-Amino-2-methyl-5-(phosphooxymethyl)pyrimidine. ATP + 4-Amino-5-hydroxymethyl-2-methylpyrimidine <=> ADP + 4-Amino-2-methyl-5-(phosphooxymethyl)pyrimidine (R03471, EC 2.7.1.49). Catalysed by hydroxymethylpyrimidine/phosphomethylpyrimidine kinase: AYR52_10220.
3. 4-Amino-2-methyl-5-(phosphooxymethyl)pyrimidine <=> 4-Amino-5-hydroxymethyl-2-methylpyrimidine diphosphate. ATP + 4-Amino-2-methyl-5-(phosphooxymethyl)pyrimidine <=> ADP + 4-Amino-5-hydroxymethyl-2-methylpyrimidine diphosphate (R04509, EC 2.7.4.7). Catalysed by hydroxymethylpyrimidine/phosphomethylpyrimidine kinase: AYR52_10220.
4. 4-Amino-5-hydroxymethyl-2-methylpyrimidine diphosphate + 4-Methyl-5-(2-phosphooxyethyl)thiazole <=> Thiamin monophosphate. 4-Amino-5-hydroxymethyl-2-methylpyrimidine diphosphate + 4-Methyl-5-(2-phosphooxyethyl)thiazole <=> Diphosphate + Thiamin monophosphate (R03223, EC 2.5.1.3). Catalysed by thiamine-phosphate pyrophosphorylase: AYR52_10215.

C10-C20 isoprenoid biosynthesis, bacteria (module M00364, complete in this genome):
1. Dimethylallyl diphosphate + Isopentenyl diphosphate <=> Geranyl diphosphate. Dimethylallyl diphosphate + Isopentenyl diphosphate <=> Diphosphate + Geranyl diphosphate (R01658, EC 2.5.1.1). Catalysed by geranylgeranyl diphosphate synthase, type II: AYR52_03345.
